One subsystem of 84112.437 (emmamglass/ProbioticsAndWomensHealth), a genome-scale metabolic model of Eggerthella lenta: 3 reactions and 2 genes.
The model file names no subsystems; reactions are grouped by the subsystem or pathway that their identifiers have in BiGG, VMH, KEGG or MetaCyc, so a group may be only a fragment of its pathway.
The model names genes by KEGG entries, such as erf:FIU90_13875. These are probably homologs, not this organism's own genes.

1. RXN-7658, EC 1.3.1.-
   NADPH + H+ + Geranylgeranyl diphosphate <=> Dihydrogeranylgeranyl diphosphate + NADP  (cytosol)
   Genes: erf:FIU90_13875 or porl:BG023_112679

2. RXN-7659, EC 1.3.1.-
   NADPH + H+ + Dihydrogeranylgeranyl diphosphate <=> NADP + Tetrahydrogeranylgeranyl diphosphate  (cytosol)
   Genes: erf:FIU90_13875 or porl:BG023_112679

3. RXN-7660, EC 1.3.1.-
   NADPH + Tetrahydrogeranylgeranyl diphosphate + H+ <=> NADP + Phytyl diphosphate  (cytosol)
   Genes: erf:FIU90_13875 or porl:BG023_112679

Subsystem: phytyl diphosphate biosynthesis